Transport in an organism or community that the file does not name
Subsystem of iCBI676_SEED_model (TrinhLab/ctherm-gem), a genome-scale metabolic model of an organism or community that the file does not name. It holds 38 reactions and 56 genes.
The model file names no subsystems; reactions are grouped by the subsystem or pathway that their identifiers have in BiGG, VMH, KEGG or MetaCyc, so a group may be only a fragment of its pathway.

1. CustomReaction, EC 1.12.1.3
   H+ [cytosol_0] + 2 Reducedferredoxin [cytosol_0] → H+ [extracellular space] + 2 Oxidizedferredoxin [cytosol_0] + H2 [cytosol_0]
   Genes: CLO1313_RS07925_CDS_1 and CLO1313_RS11095_CDS_1 and CLO1313_RS12830_CDS_1 and CLO1313_RS12830_CDS_1 and CLO1313_RS02840_CDS_1

2. hydrogen transport via diffusion extracellular to periplasm
   H2 [cytosol_0] → H2 [extracellular space]
   Genes: unknown gene

3. CustomReaction
   ATP [cytosol_0] + H2O [cytosol_0] + NH3 [extracellular space] → H+ [cytosol_0] + ADP [cytosol_0] + Phosphate [cytosol_0] + NH3 [cytosol_0]
   Genes: CLO1313_RS07070_CDS_1

4. TRANS RXNBWI 115401cemaizeexpOH
   H2O [extracellular space] → H2O [cytosol_0]
   Genes: unknown gene

5. CustomReaction
   CELB [extracellular space] + H2O [cytosol_0] + ATP [cytosol_0] → Phosphate [cytosol_0] + CELB [cytosol_0] + H+ [cytosol_0] + ADP [cytosol_0]
   Genes: CLO1313_RS06085_CDS_1 or CLO1313_RS14155_CDS_1 or CLO1313_RS12970_CDS_1 or CLO1313_RS00400_CDS_1 or CLO1313_RS09245_CDS_1

6. CustomReaction
   H2O [cytosol_0] + Cellotriose [extracellular space] + ATP [cytosol_0] → Phosphate [cytosol_0] + H+ [cytosol_0] + ADP [cytosol_0] + Cellotriose [cytosol_0]
   Genes: CLO1313_RS06085_CDS_1 or CLO1313_RS09245_CDS_1 or CLO1313_RS00400_CDS_1 or CLO1313_RS14155_CDS_1 or CLO1313_RS06075_CDS_1

7. CustomReaction
   H2O [cytosol_0] + ATP [cytosol_0] + Cellotetraose [extracellular space] → Phosphate [cytosol_0] + ADP [cytosol_0] + H+ [cytosol_0] + Cellotetraose [cytosol_0]
   Genes: CLO1313_RS06085_CDS_1 or CLO1313_RS00400_CDS_1 or CLO1313_RS14155_CDS_1 or CLO1313_RS06075_CDS_1

8. CustomReaction
   H2O [cytosol_0] + ATP [cytosol_0] + Cellopentaose [extracellular space] → Phosphate [cytosol_0] + H+ [cytosol_0] + ADP [cytosol_0] + Cellopentaose [cytosol_0]
   Genes: CLO1313_RS06085_CDS_1 or CLO1313_RS00400_CDS_1 or CLO1313_RS14155_CDS_1 or CLO1313_RS06075_CDS_1

9. CustomReaction
   ATP [cytosol_0] + H2O [cytosol_0] + Cellohexaose [extracellular space] → Cellohexaose [cytosol_0] + H+ [cytosol_0] + ADP [cytosol_0] + Phosphate [cytosol_0]
   Genes: CLO1313_RS06085_CDS_1 or CLO1313_RS00400_CDS_1 or CLO1313_RS14155_CDS_1 or CLO1313_RS06075_CDS_1

10. Urea ABC transport
   H2O [cytosol_0] + ATP [cytosol_0] + Urea [extracellular space] → Urea [cytosol_0] + Phosphate [cytosol_0] + H+ [cytosol_0] + ADP [cytosol_0]
   Genes: CLO1313_RS12640_CDS_1 and CLO1313_RS12635_CDS_1 and CLO1313_RS12650_CDS_1 and CLO1313_RS12645_CDS_1 and CLO1313_RS12630_CDS_1

11. Mg2 plus importing ATPase, EC 3.6.3.2
   Mg [extracellular space] + H2O [cytosol_0] + ATP [cytosol_0] → Phosphate [cytosol_0] + ADP [cytosol_0] + H+ [cytosol_0] + Mg [cytosol_0]
   Genes: CLO1313_RS11780_CDS_1 or CLO1313_RS14675_CDS_1 or CLO1313_RS13085_CDS_1 or CLO1313_RS01980_CDS_1 or CLO1313_RS13255_CDS_1

12. K plus importing ATPase, EC 3.6.3.10, 3.6.3.12
   H2O [cytosol_0] + K+ [extracellular space] + ATP [cytosol_0] → Phosphate [cytosol_0] + ADP [cytosol_0] + H+ [cytosol_0] + K+ [cytosol_0]
   Genes: unknown gene

13. sulfate transporting ATPase, EC 3.6.3.25
   ATP [cytosol_0] + H2O [cytosol_0] + Sulfate [extracellular space] → Sulfate [cytosol_0] + H+ [cytosol_0] + ADP [cytosol_0] + Phosphate [cytosol_0]
   Genes: CLO1313_RS07445_CDS_1 or CLO1313_RS11865_CDS_1 or CLO1313_RS11855_CDS_1 or CLO1313_RS00605_CDS_1 or CLO1313_RS00610_CDS_1 or CLO1313_RS00615_CDS_1 or CLO1313_RS00620_CDS_1

14. phosphate transporting ATPase, EC 3.6.3.27
   ATP [cytosol_0] + H2O [cytosol_0] + Phosphate [extracellular space] → H+ [cytosol_0] + ADP [cytosol_0] + 2 Phosphate [cytosol_0]
   Genes: CLO1313_RS02830_CDS_1

15. ATP phosphohydrolase ferric ion transporting, EC 3.6.3.30
   H2O [cytosol_0] + ATP [cytosol_0] + fe3 [extracellular space] → fe3 [cytosol_0] + Phosphate [cytosol_0] + ADP [cytosol_0] + H+ [cytosol_0]
   Genes: CLO1313_RS12285_CDS_1 or CLO1313_RS09695_CDS_1 or CLO1313_RS01915_CDS_1 or CLO1313_RS02615_CDS_1 or CLO1313_RS08535_CDS_1 or CLO1313_RS08530_CDS_1 or CLO1313_RS00620_CDS_1 or CLO1313_RS12525_CDS_1 or CLO1313_RS08540_CDS_1 or CLO1313_RS04285_CDS_1 or CLO1313_RS02415_CDS_1 or CLO1313_RS00440_CDS_1 or CLO1313_RS01980_CDS_1

16. h2s transport periplasm
   H2S [cytosol_0] → H2S [extracellular space]
   Genes: unknown gene

17. TRANS RXNBWI 115637cemaizeexpASN
   H+ [extracellular space] + L-Asparagine [extracellular space] → H+ [cytosol_0] + L-Asparagine [cytosol_0]
   Genes: CLO1313_RS04075_CDS_1 or CLO1313_RS04085_CDS_1 or CLO1313_RS15005_CDS_1 or CLO1313_RS15010_CDS_1

18. TRANS RXNBWI 115637cemaizeexpL ASPARTATE
   H+ [extracellular space] + L-Aspartate [extracellular space] → H+ [cytosol_0] + L-Aspartate [cytosol_0]
   Genes: CLO1313_RS04075_CDS_1 or CLO1313_RS04085_CDS_1 or CLO1313_RS15005_CDS_1 or CLO1313_RS15010_CDS_1

19. TRANS RXNBWI 115637cemaizeexpGLT
   L-Glutamate [extracellular space] + H+ [extracellular space] → H+ [cytosol_0] + L-Glutamate [cytosol_0]
   Genes: CLO1313_RS04080_CDS_1 or CLO1313_RS04085_CDS_1 or CLO1313_RS15005_CDS_1 or CLO1313_RS15010_CDS_1

20. TRANS RXNBWI 115637cemaizeexpHIS
   L-Histidine [extracellular space] + H+ [extracellular space] → L-Histidine [cytosol_0] + H+ [cytosol_0]
   Genes: CLO1313_RS01085_CDS_1 or CLO1313_RS12635_CDS_1 or CLO1313_RS12645_CDS_1 or CLO1313_RS12630_CDS_1 or CLO1313_RS04085_CDS_1 or CLO1313_RS04285_CDS_1 or CLO1313_RS11790_CDS_1

21. TRANS RXNBWI 115637cemaizeexpILE
   H+ [extracellular space] + L-Isoleucine [extracellular space] → H+ [cytosol_0] + L-Isoleucine [cytosol_0]
   Genes: CLO1313_RS05445_CDS_1 or CLO1313_RS00405_CDS_1 or CLO1313_RS09255_CDS_1 or CLO1313_RS12640_CDS_1 or CLO1313_RS12635_CDS_1 or CLO1313_RS01535_CDS_1 or CLO1313_RS12645_CDS_1 or CLO1313_RS08535_CDS_1 or CLO1313_RS12630_CDS_1 or CLO1313_RS04085_CDS_1 or CLO1313_RS00620_CDS_1 or CLO1313_RS11900_CDS_1

22. TRANS RXNBWI 115637cemaizeexpLEU
   L-Leucine [extracellular space] + H+ [extracellular space] → L-Leucine [cytosol_0] + H+ [cytosol_0]
   Genes: CLO1313_RS12645_CDS_1 or CLO1313_RS00410_CDS_1 or CLO1313_RS11910_CDS_1 or CLO1313_RS12525_CDS_1 or CLO1313_RS12635_CDS_1 or CLO1313_RS12630_CDS_1

23. TRANS RXNBWI 115637cemaizeexpPHE
   H+ [extracellular space] + L-Phenylalanine [extracellular space] → L-Phenylalanine [cytosol_0] + H+ [cytosol_0]
   Genes: CLO1313_RS11790_CDS_1

24. TRANS RXNBWI 115637cemaizeexpSER
   H+ [extracellular space] + L-Serine [extracellular space] → L-Serine [cytosol_0] + H+ [cytosol_0]
   Genes: unknown gene

25. TRANS RXNBWI 115637cemaizeexpTHR
   H+ [extracellular space] + L-Threonine [extracellular space] → H+ [cytosol_0] + L-Threonine [cytosol_0]
   Genes: CLO1313_RS12645_CDS_1 or CLO1313_RS00410_CDS_1 or CLO1313_RS11910_CDS_1 or CLO1313_RS12635_CDS_1 or CLO1313_RS12630_CDS_1 or CLO1313_RS09745_CDS_1

26. TRANS RXNBWI 115637cemaizeexpTRP
   H+ [extracellular space] + L-Tryptophan [extracellular space] → H+ [cytosol_0] + L-Tryptophan [cytosol_0]
   Genes: unknown gene

27. TRANS RXNBWI 115637cemaizeexpTYR
   L-Tyrosine [extracellular space] + H+ [extracellular space] → H+ [cytosol_0] + L-Tyrosine [cytosol_0]
   Genes: unknown gene

28. TRANS RXNBWI 115637cemaizeexpVAL
   L-Valine [extracellular space] + H+ [extracellular space] → H+ [cytosol_0] + L-Valine [cytosol_0]
   Genes: CLO1313_RS12645_CDS_1 or CLO1313_RS00410_CDS_1 or CLO1313_RS11910_CDS_1 or CLO1313_RS12635_CDS_1 or CLO1313_RS12630_CDS_1

29. formate transport in via proton symport
   H+ [extracellular space] + Formate [extracellular space] → Formate [cytosol_0] + H+ [cytosol_0]
   Genes: unknown gene

30. Maltose permease MAL31
   L-Malate [extracellular space] + H+ [extracellular space] → H+ [cytosol_0] + L-Malate [cytosol_0]
   Genes: unknown gene

31. CustomReaction
   (S,S)-2,3-Butanediol [cytosol_0] → (S,S)-2,3-Butanediol [extracellular space]
   Genes: unknown gene

32. R butanediol transport
   BDOH [cytosol_0] → BDOH [extracellular space]
   Genes: unknown gene

33. CustomReaction
   5-Oxoproline [cytosol_0] → 5-Oxoproline [extracellular space]
   Genes: unknown gene

34. Transport of dicarboxylates extracellular
   Fumarate [extracellular space] + H+ [extracellular space] → Fumarate [cytosol_0] + H+ [cytosol_0]
   Genes: unknown gene

35. phosphate transport via diffusion extracellular to periplasm
   Phosphate [extracellular space] → Phosphate [cytosol_0]
   Genes: CLO1313_RS02825_CDS_1

36. Pantothenate reversible transport via proton symport
   PAN [extracellular space] + H+ [extracellular space] → PAN [cytosol_0] + H+ [cytosol_0]
   Genes: unknown gene

37. CustomReaction
   PAN [extracellular space] → PAN [cytosol_0]
   Genes: unknown gene

38. ATP phosphohydrolase, EC 3.6.1.3, 3.6.3.15, 3.6.3.50, 3.6.3.51, 3.6.3.52, 3.6.4.1, 3.6.4.10, 3.6.4.11, 3.6.4.12, 3.6.4.13, 3.6.4.2, 3.6.4.4, 3.6.4.5, 3.6.4.6, 3.6.4.7, 3.6.4.8, 3.6.4.9
   H2O + ATP → Phosphate + H+ + ADP  (cytosol_0)
   Genes: unknown gene

Genes: CLO1313_RS07925_CDS_1, CLO1313_RS11095_CDS_1, CLO1313_RS12830_CDS_1, CLO1313_RS02840_CDS_1, CLO1313_RS07070_CDS_1, CLO1313_RS06085_CDS_1, CLO1313_RS14155_CDS_1, CLO1313_RS12970_CDS_1, CLO1313_RS00400_CDS_1, CLO1313_RS09245_CDS_1, CLO1313_RS06075_CDS_1, CLO1313_RS12640_CDS_1, CLO1313_RS12635_CDS_1, CLO1313_RS12650_CDS_1, CLO1313_RS12645_CDS_1, CLO1313_RS12630_CDS_1, CLO1313_RS11780_CDS_1, CLO1313_RS14675_CDS_1, CLO1313_RS13085_CDS_1, CLO1313_RS01980_CDS_1, CLO1313_RS13255_CDS_1, CLO1313_RS07445_CDS_1, CLO1313_RS11865_CDS_1, CLO1313_RS11855_CDS_1, CLO1313_RS00605_CDS_1, CLO1313_RS00610_CDS_1, CLO1313_RS00615_CDS_1, CLO1313_RS00620_CDS_1, CLO1313_RS02830_CDS_1, CLO1313_RS12285_CDS_1, CLO1313_RS09695_CDS_1, CLO1313_RS01915_CDS_1, CLO1313_RS02615_CDS_1, CLO1313_RS08535_CDS_1, CLO1313_RS08530_CDS_1, CLO1313_RS12525_CDS_1, CLO1313_RS08540_CDS_1, CLO1313_RS04285_CDS_1, CLO1313_RS02415_CDS_1, CLO1313_RS00440_CDS_1, CLO1313_RS04075_CDS_1, CLO1313_RS04085_CDS_1, CLO1313_RS15005_CDS_1, CLO1313_RS15010_CDS_1, CLO1313_RS04080_CDS_1, CLO1313_RS01085_CDS_1, CLO1313_RS11790_CDS_1, CLO1313_RS05445_CDS_1, CLO1313_RS00405_CDS_1, CLO1313_RS09255_CDS_1, CLO1313_RS01535_CDS_1, CLO1313_RS11900_CDS_1, CLO1313_RS00410_CDS_1, CLO1313_RS11910_CDS_1, CLO1313_RS09745_CDS_1, CLO1313_RS02825_CDS_1